ceramide degradation by alpha-oxidation in an organism or community that the file does not name
Subsystem of Bacillota_E_sp_3 (MetabioinfomicsLab/Sanguineti_2025_code), a genome-scale metabolic model of an organism or community that the file does not name. It holds 25 reactions and 1 gene.

1. 2,5-dioxopentanoate:NADP+ 5-oxidoreductase, EC 1.2.1.3, 1.1.1.70
   H2O + NADP + 2,5-Dioxopentanoate <=> 2 H+ + NADPH + 2-Oxoglutarate  (cytosol)
   Genes: mca_mca_bin_173119_contig_106599_1041_2027

2. Acetaldehyde:NAD+ oxidoreductase, EC 1.2.1.3, 1.1.1.70
   H2O + NAD + Acetaldehyde => 2 H+ + NADH + Acetate  (cytosol)
   Genes: mca_mca_bin_173119_contig_106599_1041_2027

3. 3-aminopropanal:NAD+ oxidoreductase, EC 1.2.1.3, 1.1.1.70
   2 H+ + NADH + beta-Alanine <=> H2O + NAD + 3-Aminopropanal  (cytosol)
   Genes: mca_mca_bin_173119_contig_106599_1041_2027

4. D-Glyceraldehyde:NAD+ oxidoreductase, EC 1.2.1.3, 1.1.1.70
   H2O + NAD + D-Glyceraldehyde => 2 H+ + NADH + Glycerate  (cytosol)
   Genes: mca_mca_bin_173119_contig_106599_1041_2027

5. 4-Aminobutyraldehyde:NAD+ oxidoreductase, EC 1.2.1.3, 1.1.1.70
   H2O + NADP + 4-Aminobutanal => 2 H+ + NADPH + GABA  (cytosol)
   Genes: mca_mca_bin_173119_contig_106599_1041_2027

6. 4-aminobutanal:NAD+ 1-oxidoreductase, EC 1.2.1.3, 1.1.1.70
   H2O + NAD + 4-Aminobutanal => 2 H+ + NADH + GABA  (cytosol)
   Genes: mca_mca_bin_173119_contig_106599_1041_2027

7. Indole-3-acetaldehyde:NAD+ oxidoreductase, EC 1.2.1.3, 1.1.1.70
   H2O + NAD + Indoleacetaldehyde <=> 2 H+ + NADH + Indoleacetate  (cytosol)
   Genes: mca_mca_bin_173119_contig_106599_1041_2027

8. 2-Propyn-1-al:NAD+ oxidoreductase, EC 1.2.1.3, 1.1.1.70
   H2O + NAD + 2-Propyn-1-al <=> 2 H+ + NADH + Propynoate  (cytosol)
   Genes: mca_mca_bin_173119_contig_106599_1041_2027

9. D-Glucuronolactone:NAD+ oxidoreductase, EC 1.2.1.3, 1.1.1.70
   2 H2O + NAD + Glucurone => 3 H+ + NADH + D-Glucarate  (cytosol)
   Genes: mca_mca_bin_173119_contig_106599_1041_2027

10. 4-Trimethylammoniobutanal:NAD+ 1-oxidoreductase, EC 1.2.1.3, 1.1.1.70
   H2O + NAD + 4-Trimethylammoniobutanal <=> 2 H+ + NADH + gamma-butyrobetaine  (cytosol)
   Genes: mca_mca_bin_173119_contig_106599_1041_2027

11. 3,4-Dihydroxyphenylacetaldehyde:NAD+ oxidoreductase, EC 1.2.1.3, 1.1.1.70
   H2O + NAD + Protocatechuatealdehyde <=> 2 H+ + NADH + Homoprotocatechuate  (cytosol)
   Genes: mca_mca_bin_173119_contig_106599_1041_2027

12. (S)-Methylmalonate semialdehyde:NAD+ oxidoreductase, EC 1.2.1.3, 1.1.1.70
   H2O + NAD + 3-Oxo-2-methylpropanoate <=> 2 H+ + NADH + Methylmalonate  (cytosol)
   Genes: mca_mca_bin_173119_contig_106599_1041_2027

13. Imidazole acetaldehyde:NAD+ oxidoreductase, EC 1.2.1.3, 1.1.1.70
   H2O + NAD + Imidazole acetaldehyde <=> 2 H+ + NADH + 4-Imidazoleacetate  (cytosol)
   Genes: mca_mca_bin_173119_contig_106599_1041_2027

14. 3alpha,7alpha-Dihydroxy-5beta-cholestan-26-al:NAD+ oxidoreductase, EC 1.2.1.3, 1.1.1.70
   H2O + NAD + 3alpha,7alpha-Dihydroxy-5beta-cholestan-26-al <=> 2 H+ + NADH + 3alpha,7alpha-Dihydroxy-5beta-cholestanate  (cytosol)
   Genes: mca_mca_bin_173119_contig_106599_1041_2027

15. 3,4-Dihydroxymandelaldehyde:NAD+ oxidoreductase, EC 1.2.1.3, 1.1.1.70
   H2O + NAD + 3,4-Dihydroxymandelaldehyde <=> 2 H+ + NADH + Dihydroxymandelic acid  (cytosol)
   Genes: mca_mca_bin_173119_contig_106599_1041_2027

16. 3-Methoxy-4-hydroxyphenylglycolaldehyde:NAD+ oxidoreductase, EC 1.2.1.3, 1.1.1.70
   H2O + NAD + 3-Methoxy-4-hydroxyphenylglycolaldehyde <=> 2 H+ + NADH + Vanillylmandelic acid  (cytosol)
   Genes: mca_mca_bin_173119_contig_106599_1041_2027

17. 5-Hydroxyindoleacetaldehyde:NAD+ oxidoreductase, EC 1.2.1.3, 1.1.1.70
   H2O + NAD + 5-Hydroxyindoleacetaldehyde <=> 2 H+ + NADH + 5-Hydroxyindoleacetate  (cytosol)
   Genes: mca_mca_bin_173119_contig_106599_1041_2027

18. N4-Acetylaminobutanal:NAD+ oxidoreductase, EC 1.2.1.3, 1.1.1.70
   H2O + NAD + N4-Acetylaminobutanal <=> 2 H+ + NADH + 4-Acetamidobutanoate  (cytosol)
   Genes: mca_mca_bin_173119_contig_106599_1041_2027

19. Chloroacetaldehyde:NAD+ oxidoreductase, EC 1.2.1.3, 1.1.1.70
   H2O + NAD + 2-Chloroethanal <=> 2 H+ + NADH + Chloroacetic acid  (cytosol)
   Genes: mca_mca_bin_173119_contig_106599_1041_2027

20. Aldehyde:NAD+ oxidoreductase, EC 1.2.1.3, 1.1.1.70
   H2O + NAD + Perillaldehyde <=> 2 H+ + NADH + Perillic acid  (cytosol)
   Genes: mca_mca_bin_173119_contig_106599_1041_2027

21. 1-octanal dehydrogenase (NAD+), EC 1.2.1.3, 1.1.1.70
   H2O + NAD + octanal <=> 2 H+ + NADH + octanoate  (cytosol)
   Genes: mca_mca_bin_173119_contig_106599_1041_2027

22. fatty aldehyde dehydrogenase, EC 1.2.1.3, 1.1.1.70
   H2O + NAD + 1-Octanal <=> 2 H+ + NADH + octanoate  (cytosol)
   Genes: mca_mca_bin_173119_contig_106599_1041_2027

23. aldehyde dehydrogenase, putative / antiquitin, putative, EC 1.2.1.3, 1.1.1.70
   H2O + NADP + Acetaldehyde => 2 H+ + NADPH + Acetate  (cytosol)
   Genes: mca_mca_bin_173119_contig_106599_1041_2027

24. 3-Butyn-1-al:NAD+ oxidoreductase, EC 1.2.1.3, 1.1.1.70
   H2O + NAD + 3-Butyn-1-al <=> 2 H+ + NADH + 3-Butynoate  (cytosol)
   Genes: mca_mca_bin_173119_contig_106599_1041_2027

25. ALDEHYDE DEHYDROGENASE, EC 1.2.1.3, 1.1.1.70
   H2O + NAD + 2-Oxopropanal => 2 H+ + NADH + Pyruvate  (cytosol)
   Genes: mca_mca_bin_173119_contig_106599_1041_2027